AGORA2 Salmonella enterica subsp enterica serovar Enteritidis str 648900 1 16: Cell wall biosynthesis
Organism: Salmonella enterica subsp enterica serovar Enteritidis str 648900 1 16
38 reactions and 40 genes.

reaction | equation | compartment | EC | gene rule | PMID
R07384 | CMP + 2 proton + Plasmenylethanolamine <-> 1-Alkenyl-2-acylglycerol + CDP-ethanolamine(1-) | cytosol | - | SEEE0116_RS29810 or WP_000964141.1 | -
Ethanolamine ammonia-lyase | Ethanolamine -> Acetaldehyde + Ammonium | cytosol | 4.3.1.7 | (WP_000769990.1 or SEEE0116_RS43720) or (SEEE0116_RS43715 or WP_000372354.1) or (WP_000423759.1 or SEEE0116_RS39995) | -
Ethanolamine phosphorylase | Ethanolamine + hydrogenphosphate -> (2-Aminoethyl)phosphonate + Hydrogen peroxide | cytosol | 4.99.1.- | SEEE0116_RS26875 or SEEE0116_RS41545 | -
glucosamine-1-phosphate N-acetyltransferase | Acetyl-CoA + D-Glucosamine 1-phosphate -> N-Acetyl-D-glucosamine 1-phosphate + Coenzyme A + proton | cytosol | 2.3.1.157 | 984222.3.3321_5_4.peg | -
glutamine synthetase (uaaAgld) | ATP + Ammonium + Undecaprenyl-diphospho-N-acetylmuramoyl-(N-acetylglucosamine)-L-alanyl-D-glutamyl-L-lysyl-D-alanyl-D-alanine -> ADP + proton + hydrogenphosphate + Undecaprenyl-diphospho-N-acetylmuramoyl-(N-acetylglucosamine)-L-alanyl-D-glutaminyl-L-lysyl-D-alanyl-D-alanine | cytosol | 6.3.1.2 | SEEE0116_RS41310 | -
Hexadecanoyl(palmitoyl)-glycerol-3-phosphate O-acyltransferase | Glycerol 3-phosphate + fa6coa,Iso-C16:0 CoA Isohexadecanoyl-CoA <-> 1-hexadecanoyl-sn-glycerol 3-phosphate + Coenzyme A | cytosol | - | (SEEE0116_RS35625 or WP_001272784.1) or (SEEE0116_RS46100 and SEEE0116_RS27715) | -
phosphoglucosamine mutase | D-Glucosamine 1-phosphate <-> D-Glucosamine 6-phosphate | cytosol | 5.4.2.10 | 984222.3.4652_3.peg | -
Stearoyl-glycerol-3-phosphate O-acyltransferase | Glycerol 3-phosphate + Stearoyl-CoA (n-C18:0CoA) -> 1-octadecanoyl-sn-glycerol 3-phosphate + Coenzyme A | cytosol | - | (WP_001272784.1 or SEEE0116_RS35625) or (SEEE0116_RS46100 and SEEE0116_RS27715) | -
Tetradecanoyl-CoA(myristoyl)-glycerol-3-phosphate O-acyltransferase | Glycerol 3-phosphate + Tetradecanoyl-CoA (n-C14:0CoA) <-> 1-tetradecanoyl-sn-glycerol 3-phosphate + Coenzyme A | cytosol | - | (SEEE0116_RS35625 or WP_001272784.1) or (SEEE0116_RS46100 and SEEE0116_RS27715) | -
dTDP-4-amino-4,6-dideoxy-D-glucose transaminase | dTDP-4-dehydro-6-deoxy-alpha-D-glucose(2-) + L-glutamate -> 2-Oxoglutarate + dTDP-4-amino-4,6-dideoxy-D-galactose | cytosol | 2.6.1.59 | SEEE0116_RS25390 | -
dTDP-4-amino-4,6-dideoxy-D-glucose acetyltransferase | Acetyl-CoA + dTDP-4-amino-4,6-dideoxy-D-galactose -> Coenzyme A + dTDP-4-acetamido-4,6-dideoxy-D-galactose + proton | cytosol | 2.3.1.210 | SEEE0116_RS25385 | -
DTDP-4-Dehydrorhamnose 3, 5-Epimerase | dTDP-4-dehydro-6-deoxy-alpha-D-glucose(2-) -> dTDP-4-dehydro-6-deoxy-L-mannose(2-) | cytosol | 5.1.3.13 | SEEE0116_RS27225 or WP_001523512.1 | -
myristoyl-lipoteichoic acid synthesis (n=24), linked, N-acetylglucosamine substituted | Myristoyllipoteichoic acid (n=24), linked, unsubstituted + 24 UDP-N-acetyl-alpha-D-glucosamine(2-) <-> 24 proton + Myristoyllipoteichoic acid (n=24), linked, N-acetyl-D-glucosamine + 24 UDP | cytosol | 2.7.8.- | SEEE0116_RS25355 | -
palmitoyl-lipoteichoic acid synthesis (n=24), linked, N-acetylglucosamine substituted | Palmitoyllipoteichoic acid (n=24), linked, unsubstituted + 24 UDP-N-acetyl-alpha-D-glucosamine(2-) <-> 24 proton + Palmitoyllipoteichoic acid (n=24), linked, N-acetyl-D-glucosamine + 24 UDP | cytosol | 2.7.8.- | SEEE0116_RS25355 | -
stearoyl-lipoteichoic acid synthesis (n=24), linked, N-acetylglucosamine substituted | Stearoyllipoteichoic acid (n=24), linked, unsubstituted + 24 UDP-N-acetyl-alpha-D-glucosamine(2-) <-> 24 proton + Stearoyllipoteichoic acid (n=24), linked, N-acetyl-D-glucosamine + 24 UDP | cytosol | 2.7.8.- | SEEE0116_RS25355 | -
anteisopentadecanoyl-lipoteichoic acid synthesis (n=24), linked, N-acetylglucosamine substituted | Anteisopentadecanoyllipoteichoic acid (n=24), linked, unsubstituted + 24 UDP-N-acetyl-alpha-D-glucosamine(2-) <-> Anteisopentadecanoyllipoteichoic acid (n=24), linked, N-acetyl-D-glucosamine + 24 proton + 24 UDP | cytosol | 2.7.8.- | SEEE0116_RS25355 | -
anteisoheptadecanoyl-lipoteichoic acid synthesis (n=24), linked, N-acetylglucosamine substituted | Anteisoheptadecanoyllipoteichoic acid (n=24), linked, unsubstituted + 24 UDP-N-acetyl-alpha-D-glucosamine(2-) <-> Anteisoheptadecanoyllipoteichoic acid (n=24), linked, N-acetyl-D-glucosamine + 24 proton + 24 UDP | cytosol | 2.7.8.- | SEEE0116_RS25355 | -
isotetradecanoyl-lipoteichoic acid synthesis (n=24), linked, N-acetylglucosamine substituted | Isotetradecanoyllipoteichoic acid (n=24), linked, unsubstituted + 24 UDP-N-acetyl-alpha-D-glucosamine(2-) <-> 24 proton + Isotetradecanoyllipoteichoic acid (n=24), linked, N-acetyl-D-glucosamine + 24 UDP | cytosol | 2.7.8.- | SEEE0116_RS25355 | -
isopentadecanoyl-lipoteichoic acid synthesis (n=24), linked, N-acetylglucosamine substituted | Isopentadecanoyllipoteichoic acid (n=24), linked, unsubstituted + 24 UDP-N-acetyl-alpha-D-glucosamine(2-) <-> 24 proton + Isopentadecanoyllipoteichoic acid (n=24), linked, N-acetyl-D-glucosamine + 24 UDP | cytosol | 2.7.8.- | SEEE0116_RS25355 | -
isohexadecanoyl-lipoteichoic acid synthesis (n=24), linked, N-acetylglucosamine substituted | Isohexadecanoyllipoteichoic acid (n=24), linked, unsubstituted + 24 UDP-N-acetyl-alpha-D-glucosamine(2-) <-> 24 proton + Isohexadecanoyllipoteichoic acid (n=24), linked, N-acetyl-D-glucosamine + 24 UDP | cytosol | 2.7.8.- | SEEE0116_RS25355 | -
isoheptadecanoyl-lipoteichoic acid synthesis (n=24), linked, N-acetylglucosamine substituted | Isoheptadecanoyllipoteichoic acid (n=24), linked, unsubstituted + 24 UDP-N-acetyl-alpha-D-glucosamine(2-) <-> 24 proton + Isoheptadecanoyllipoteichoic acid (n=24), linked, N-acetyl-D-glucosamine + 24 UDP | cytosol | 2.7.8.- | SEEE0116_RS25355 | -
UDP-N-acetylenolpyruvoylglucosamine reductase | proton + Nicotinamide adenine dinucleotide phosphate - reduced + UDP-N-acetyl-3-O-(1-carboxyvinyl)-D-glucosamine -> Nicotinamide adenine dinucleotide phosphate + UDP-N-acetylmuramate | cytosol | 1.1.1.158 | WP_000149799.1 or SEEE0116_RS31795 | -
UDP-N-acetylmuramoyl-L-alanine synthetase | L-alanine + ATP + UDP-N-acetylmuramate -> ADP + proton + hydrogenphosphate + UDP-N-acetylmuramoyl-L-alanine | cytosol | 6.3.2.8 | SEEE0116_RS29830 or (WP_000167211.1 or WP_000919233.1) | -
UDP-N-acetylmuramoyl-L-alanyl-D-glutamate synthetase | ATP + D-Glutamate + UDP-N-acetylmuramoyl-L-alanine -> ADP + proton + hydrogenphosphate + UDP-N-acetylmuramoyl-L-alanyl-D-glutamate | cytosol | 6.3.2.9 | SEEE0116_RS29815 | -
UDP-N-acetylmuramoyl-L-alanyl-D-glutamate:L-lysine ligase | ATP + L-lysine + UDP-N-acetylmuramoyl-L-alanyl-D-glutamate <-> ADP + proton + hydrogenphosphate + UDP-N-acetylmuramoyl-L-alanyl-alpha-D-glutamyl-L-lysine | cytosol | - | SEEE0116_RS45380 or WP_001574944.1 | -
UDP-N-acetylmuramoyl-L-alanyl-D-glutamyl-meso-2,6-diaminopimelate synthetase | meso-2,6-Diaminoheptanedioate + ATP + UDP-N-acetylmuramoyl-L-alanyl-D-glutamate -> ADP + proton + hydrogenphosphate + UDP-N-acetylmuramoyl-L-alanyl-D-gamma-glutamyl-meso-2,6-diaminopimelate | cytosol | 6.3.2.13 | SEEE0116_RS29800 | -
UDP-N-acetylmuramoyl-L-alanyl-D-glutamyl-meso-2,6-diaminopimeloyl-D-alanyl-D-alanine synthetase | D-Alanyl-D-alanine + ATP + UDP-N-acetylmuramoyl-L-alanyl-D-gamma-glutamyl-meso-2,6-diaminopimelate -> ADP + proton + hydrogenphosphate + UDP-N-acetylmuramoyl-L-alanyl-D-glutamyl-meso-2,6-diaminopimeloyl-D-alanyl-D-alanine | cytosol | 6.3.2.15 | - | -
phospho-N-acetylmuramoyl-pentapeptide-transferase (meso-2,6-diaminopimelate) | Undecaprenyl phosphate + UDP-N-acetylmuramoyl-L-alanyl-D-glutamyl-meso-2,6-diaminopimeloyl-D-alanyl-D-alanine -> Undecaprenyl-diphospho-N-acetylmuramoyl-L-alanyl-D-glutamyl-meso-2,6-diaminopimeloyl-D-alanyl-D-alanine + UMP | cytosol | 2.7.8.13 | SEEE0116_RS29810 or WP_000964141.1 | -
UDP-N-acetylglucosamine-N-acetylmuramyl-(pentapeptide)pyrophosphoryl-undecaprenol N-acetylglucosamine transferase | UDP-N-acetyl-alpha-D-glucosamine(2-) + Undecaprenyl-diphospho-N-acetylmuramoyl-L-alanyl-D-glutamyl-meso-2,6-diaminopimeloyl-D-alanyl-D-alanine -> proton + Undecaprenyl-diphospho-N-acetylmuramoyl-(N-acetylglucosamine)-L-ala-D-glu-meso-2,6-diaminopimeloyl-D-ala-D-ala + UDP | cytosol | 2.4.1.227 | SEEE0116_RS29825 or WP_000016615.1 | -
glutamine synthetase (uaagmda) | ATP + Ammonium + Undecaprenyl-diphospho-N-acetylmuramoyl-(N-acetylglucosamine)-L-ala-D-glu-meso-2,6-diaminopimeloyl-D-ala-D-ala -> ADP + proton + hydrogenphosphate + Undecaprenyl-diphospho-N-acetylmuramoyl-(N-acetylglucosamine)-L-alanyl-D-glutaminyl-meso-2,6-diaminopimeloyl-D-alanyl-D-alanine | cytosol | 6.3.1.2 | SEEE0116_RS41310 | -
Peptidoglycan subunit synthesis | Peptidoglycan polymer (n-1 subunits) + proton + Undecaprenyl-diphospho-N-acetylmuramoyl-(N-acetylglucosamine)-L-ala-D-glu-meso-2,6-diaminopimeloyl-D-ala-D-ala -> Peptidoglycan polymer (n subunits) + Carbon dioxide + Undecaprenyl diphosphate | cytosol | - | SEEE0116_RS30150 or SEEE0116_RS41620 | -
undecaprenyl-diphosphatase | Water + Undecaprenyl diphosphate -> proton + hydrogenphosphate + Undecaprenyl phosphate | cytosol | 3.6.1.27 | SEEE0116_RS46090 or WP_001281933.1 or WP_001520197.1 | -
UDP-N-acetylglucosamine:undecaprenylphosphate N-acetylglucosamine -1-phosphate transferase | UDP-N-acetyl-alpha-D-glucosamine(2-) + Undecaprenyl phosphate -> UMP + Undecaprenyl diphospho N-acetyl-glucosamine | cytosol | 2.7.8.33 | SEEE0116_RS25355 | -
phospho-N-acetylmuramoyl-pentapeptide-transferase (gamma-glutamate) | UDP-N-acetylmuramoyl-L-alanyl-gamma-D-glutamyl-L-lysyl-D-alanyl-D-alanine + Undecaprenyl phosphate -> Undecaprenyl-diphospho-N-acetylmuramoyl-L-alanyl-gamma-D-glutamyl-L-lysyl-D-alanyl-D-alanine + UMP | cytosol | 2.7.8.13 | SEEE0116_RS29810 or WP_000964141.1 | -
UDP-N-acetylglucosamine-N-acetylmuramyl-(pentapeptide)pyrophosphoryl-undecaprenol N-acetylglucosamine transferase | Undecaprenyl-diphospho-N-acetylmuramoyl-L-alanyl-gamma-D-glutamyl-L-lysyl-D-alanyl-D-alanine + UDP-N-acetyl-alpha-D-glucosamine(2-) -> proton + Undecaprenyl-diphospho-N-acetylmuramoyl-(N-acetylglucosamine)-L-alanyl-gamma-D-glutamyl-L-lysyl-D-alanyl-D-alanine + UDP | cytosol | 2.4.1.227 | SEEE0116_RS29825 or WP_000016615.1 | -
glutamine synthetase (uaaGgla) | ATP + Ammonium + Undecaprenyl-diphospho-N-acetylmuramoyl-(N-acetylglucosamine)-L-alanyl-gamma-D-glutamyl-L-lysyl-D-alanyl-D-alanine -> ADP + proton + hydrogenphosphate + Undecaprenyl-diphospho-N-acetylmuramoyl-(N-acetylglucosamine)-L-alanyl-D-isoglutaminyl-L-lysyl-D-alanyl-D-alanine | cytosol | 6.3.1.2 | SEEE0116_RS41310 | -
Undecaprenyl diphosphate synthase | Farnesyl diphosphate + 8 Isopentenyl diphosphate -> 8 Diphosphate + Undecaprenyl diphosphate | cytosol | 2.5.1.31 | SEEE0116_RS30310 | -
URFGTT | 2-Octaprenyl-6-methoxy-1,4-benzoquinone + S-Adenosyl-L-methionine -> 2-Octaprenyl-3-methyl-6-methoxy-1,4-benzoquinone + S-Adenosyl-L-homocysteine + proton | cytosol | 2.1.1.- | 984222.3.2021_13.peg | -

Genes: SEEE0116_RS25355, SEEE0116_RS45380, WP_001574944.1, SEEE0116_RS29810, WP_000964141.1, WP_000769990.1, SEEE0116_RS43720, SEEE0116_RS43715, WP_000372354.1, WP_000423759.1, SEEE0116_RS39995, SEEE0116_RS26875, SEEE0116_RS41545, 984222.3.3321_5_4.peg, SEEE0116_RS41310, SEEE0116_RS35625, WP_001272784.1, SEEE0116_RS46100, SEEE0116_RS27715, SEEE0116_RS30150, SEEE0116_RS41620, 984222.3.4652_3.peg, SEEE0116_RS25385, SEEE0116_RS25390, SEEE0116_RS27225, WP_001523512.1, SEEE0116_RS29800, SEEE0116_RS29825, WP_000016615.1, SEEE0116_RS29815, SEEE0116_RS29830, WP_000167211.1, WP_000919233.1, WP_000149799.1, SEEE0116_RS31795, SEEE0116_RS46090, WP_001281933.1, WP_001520197.1, SEEE0116_RS30310, 984222.3.2021_13.peg